One subsystem of Lactobacillus paracasei subsp. paracasei Lpp41 (Tjmoutinho/Lactobacillus), a genome-scale metabolic model of Lacticaseibacillus paracasei subsp. paracasei Lpp41: 9 reactions and 8 genes.
The model file names no subsystems; reactions are grouped by the subsystem or pathway that their identifiers have in BiGG, VMH, KEGG or MetaCyc, so a group may be only a fragment of its pathway.

reaction | equation | compartment | EC | gene rule | PMID
L-ornithine carboxy-lyase (putrescine-forming) | Ornithine + H+ -> CO2 + Putrescine | cytosol | 4.1.1.17 | 1256208_._3_._peg_._705 or 1256208_._3_._peg_._1681 | -
gamma-glutamyl-gamma aminobutyric acid dehydrogenase | H2O + NADP + gamma-glutamyl-gamma-butyraldehyde -> NADPH + 2 H+ + gamma-Glutamyl-GABA | cytosol | 1.2.1.- | 1256208_._3_._peg_._2187 | -
L-ornithine ammonia-lyase (cyclizing; L-proline-forming) | Ornithine <-> NH3 + L-Proline | cytosol | 4.3.1.12 | 1256208_._3_._peg_._2210 | -
L-Proline:NADP+ 5-oxidoreductase | NADP + L-Proline <-> NADPH + 2 H+ + 1-Pyrroline-5-carboxylate | cytosol | 1.5.1.2 | 1256208_._3_._peg_._839 | -
L-Proline:NAD+ 5-oxidoreductase | NAD + L-Proline <-> NADH + 2 H+ + 1-Pyrroline-5-carboxylate | cytosol | 1.5.1.2 | 1256208_._3_._peg_._839 | -
4-aminobutanal:NAD+ 1-oxidoreductase | H2O + NAD + 4-Aminobutanal -> NADH + 2 H+ + GABA | cytosol | 1.2.1.-, 1.2.1.19, 1.2.1.3 | 1256208_._3_._peg_._2187 or 1256208_._3_._peg_._387 | -
rxn05126 | H2O + NAD + gamma-glutamyl-gamma-butyraldehyde -> NADH + 2 H+ + gamma-Glutamyl-GABA | cytosol | 1.2.1.- | 1256208_._3_._peg_._2187 | -
L-glutamate-5-semialdehyde:NADP+ 5-oxidoreductase (phosphorylating) | NADPH + H+ + L-Glutamyl 5-phosphate -> NADP + Phosphate + L-Glutamate5-semialdehyde | cytosol | 1.2.1.41 | 1256208_._3_._peg_._2784 or 1256208_._3_._peg_._2785 | -
L-glutamate 5-semialdehyde dehydratase (spontaneous) | L-Glutamate5-semialdehyde -> H2O + H+ + 1-Pyrroline-5-carboxylate | cytosol | - | - | -

Subsystem: Arginine and proline metabolism